NAD metabolism in Escherichia coli TT12B
Subsystem of AGORA2 Escherichia coli TT12B, a genome-scale metabolic model of Escherichia coli TT12B, version 2.01. It holds 18 reactions and 16 genes.

reaction | equation | compartment | EC | gene rule | PMID
L-aspartate oxidase | L-aspartate + H2O + O2 -> Hydrogen peroxide + Ammonium + Oxaloacetate | cytosol | 1.4.3.16 | BC50_RS08560 | -
L-aspartate oxidase | L-aspartate + Fumarate -> H+ + Iminoaspartate + Succinate | cytosol | 1.4.3.16 | - | -
quinolinate synthase | Dihydroxyacetone phosphate + Iminoaspartate -> 2 H2O + phosphate + quinolinate(2-) | cytosol | 4.1.99.- | 1005555.3.1090.peg | -
Nicotinate-Nucleotide Diphosphorylase (Carboxylating) | 2 H+ + 5-Phospho-alpha-D-ribose 1-diphosphate + quinolinate(2-) -> CO2 + Nicotinate D-ribonucleotide + Diphosphate | cytosol | 2.4.2.19 | 1005555.3.378.peg | -
Nicotinate-Nucleotide Adenylyltransferase | ATP + H+ + Nicotinate D-ribonucleotide -> Deamino-NAD+ + Diphosphate | cytosol | 2.7.7.1, 2.7.7.18 | 1005555.3.981.peg | -
NAD synthase (nh3) | ATP + Deamino-NAD+ + Ammonium -> AMP + H+ + NAD+ + Diphosphate | cytosol | 6.3.1.5, 6.3.5.1 | 1005555.3.2531.peg | -
Nicotinate-nucleotide dimethylbenzimidazole phosphoribosyltransferase | 5,6-Dimethylbenzimidazole + Nicotinate D-ribonucleotide -> N1-(5-Phospho-alpha-D-ribosyl)-5,6-dimethylbenzimidazole + H+ + Nicotinate | cytosol | 2.4.2.21 | BC50_RS11375 | -
NAPRTase | H+ + Nicotinate + 5-Phospho-alpha-D-ribose 1-diphosphate -> Nicotinate D-ribonucleotide + Diphosphate | cytosol | 2.4.2.11 | BC50_RS18525 | -
Nicotinate D-Ribonucleotide Phosphohydrolase | H2O + Nicotinate D-ribonucleotide -> Nicotinate D-ribonucleoside + phosphate | cytosol | 3.1.3.-, 3.1.3.5 | BC50_RS20905 | -
nucleotide phosphatase | H+ + Nicotinate + alpha-D-Ribose 1-phosphate <-> Nicotinate D-ribonucleoside + phosphate | cytosol | 2.4.2.1 | BC50_RS23535 | -
L-aspartate oxidase | L-aspartate + O2 -> Hydrogen peroxide + H+ + Iminoaspartate | cytosol | 1.4.3.16 | 1005555.3.3468.peg | -
NAD Kinase | ATP + NAD+ -> ADP + H+ + NADP+ | cytosol | 2.7.1.23 | BC50_RS08395 | -
NAD kinase (dTTP) | dTTP + NAD+ -> dTDP + H+ + NADP+ | cytosol | 2.7.1.23 | BC50_RS08395 | -
nicotinamide-nucleotide adenylyltransferase | ATP + H+ + NMN -> NAD+ + Diphosphate | cytosol | 2.7.7.1, 2.7.7.18 | BC50_RS23510 | -
NMN phosphatase | ADP + H+ + NMN -> ATP + N-Ribosylnicotinamide | cytosol | 3.1.3.2 | BC50_RS23510 | -
Purine-Nucleoside Phosphorylase | phosphate + N-Ribosylnicotinamide <-> H+ + Nicotinamide + alpha-D-Ribose 1-phosphate | cytosol | 2.4.2.-, 2.4.2.1 | BC50_RS23535 | -
nicotinamidase | H2O + Nicotinamide -> Nicotinate + Ammonium | cytosol | 3.5.1.19 | BC50_RS12705 | -
NAD(P) transhydrogenase (B-specific) | NAD+ + NADPH <-> NADH + NADP+ | cytosol | 1.6.1.1 | BC50_RS01595 or BC50_RS13505 or BC50_RS13510 | -